One subsystem of Gut microbiome atlas model msp_0151, a genome-scale metabolic model of Butyricimonas synergistica 2 (metagenomic species pangenome msp_0151): 7 reactions.
The model file names no subsystems; reactions are grouped by the subsystem or pathway that their identifiers have in BiGG, VMH, KEGG or MetaCyc, so a group may be only a fragment of its pathway.

1. Pyridoxamine:pyruvate aminotransferase, EC 2.6.1.30
   Pyruvate + PM <-> L-Alanine + Pyridoxal  (cytosol)

2. ATP:pyridoxal 5'-phosphotransferase, EC 2.7.1.35
   ATP + Pyridoxal -> ADP + Pyridoxal phosphate  (cytosol)

3. ATP:pyridoxal 5'-phosphotransferase, EC 2.7.1.35
   ATP + Pyridoxol -> ADP + Pyridoxine phosphate  (cytosol)

4. ATP:pyridoxal 5'-phosphotransferase, EC 2.7.1.35
   ATP + PM -> ADP + Pyridoxamine phosphate  (cytosol)

5. O-Phospho-4-hydroxy-L-threonine:2-oxoglutarate aminotransferase, EC 2.6.1.52
   2-Oxoglutarate + 4-(Phosphonooxy)-threonine <-> L-Glutamate + 2-Oxo-3-hydroxy-4-phosphobutanoate  (cytosol)

6. NAD-dependent threonine 4-phosphate dehydrogenase, EC 1.1.1.262
   NAD + 4-(Phosphonooxy)-threonine <-> NADH + H+ + 2-Amino-3-oxo-4-phosphonooxybutyrate  (cytosol)

7. rxn05116
   H+ + 2-Amino-3-oxo-4-phosphonooxybutyrate -> CO2 + 3-Amino-2-oxopropyl phosphate  (cytosol)

Subsystem: Vitamin B6 metabolism